SRR9220164.asm1 (Gibbons-Lab/2021_microbiome_course_data): Folate Metabolism
Organism: an organism or community that the file does not name
17 reactions and 21 genes.
The model file names no subsystems; reactions are grouped by the subsystem or pathway that their identifiers have in BiGG, VMH, KEGG or MetaCyc, so a group may be only a fragment of its pathway.

- 2-Amino-4-hydroxy-6-(erythro-1,2,3-trihydroxypropyl)dihydropteridine triphosphate + 3 H2O -> Dihydroneopterin + 2 H+ + 3 Phosphate in the cytosol. Alkaline phosphatase  Dihydroneopterin (EC 3.1.3.1), encoded by k141_232_12 or k141_236_35. KEGG R04620; MetaNetX MNXR139295.
- Folate + NADPH + H+ -> 7,8-Dihydrofolate + NADP+ in the cytosol. Folate reductase (EC 1.5.1.3), encoded by k141_298_63. Rhea 31103, 31104; KEGG R02236; MetaNetX MNXR97400.
- Glycolaldehyde + H2O + NAD+ -> Glycolate + 2 H+ + NADH in the cytosol. Glycolaldehyde dehydrogenase (EC 1.2.1.21), encoded by k141_126_12 or k141_266_13 or k141_286_51 or k141_5_33 or k141_5_9. Rhea 20001, 20002; KEGG R01333; MetaNetX MNXR100060.
- 2 Amino 4 hydroxy 6 hydroxymethyl 7 8 dihydropteridine + ATP -> 2 Amino 4 hydroxy 6 hydroxymethyl 7 8 dihydropteridine diphosphate + AMP + H+ in the cytosol. 2-amino-4-hydroxy-6-hydroxymethyldihydropteridine diphosphokinase, encoded by k141_26_9 or k141_72_46. MetaNetX MNXR138523.
- 2 Amino 4 hydroxy 6 hydroxymethyl 7 8 dihydropteridine diphosphate + 4-Aminobenzoate -> Dihydropteroate + Diphosphate in the cytosol. Dihydropteroate synthase (EC 2.5.1.15), encoded by k141_72_46. MetaNetX MNXR143108.
- 5-Formyltetrahydrofolate + H+ -> H2O + 5,10-Methenyltetrahydrofolate in the cytosol. Aminomethyltransferase (EC 2.1.2.10), encoded by k141_108_15 or k141_108_21. Rhea 34767, 34768; KEGG R02300; MetaNetX MNXR99614.
- H2O + 5,10-Methenyltetrahydrofolate <-> 10-Formyltetrahydrofolate + H+ in the cytosol. Methenyltetrahydrofolate cyclohydrolase (EC 1.5.1.15, 3.5.4.9), encoded by k141_98_4. Rhea 23700, 23701; KEGG R01655; MetaNetX MNXR101748.
- 10-Formyltetrahydrofolate + H2O -> Formate + H+ + 5,6,7,8-Tetrahydrofolate in the cytosol. Formyltetrahydrofolate deformylase (EC 3.5.1.10), encoded by k141_48_7. Rhea 19833, 19834; KEGG R00944; MetaNetX MNXR99669.
- ATP + Formate + 5,6,7,8-Tetrahydrofolate -> 10-Formyltetrahydrofolate + ADP + Phosphate in the cytosol. Formate-tetrahydrofolate ligase (EC 6.3.4.3), encoded by k141_98_4. Rhea 20221, 20222; KEGG R00943; MetaNetX MNXR99672.
- Glycine + NAD+ + 5,6,7,8-Tetrahydrofolate -> CO2 + 5,10-Methylenetetrahydrofolate + NADH + Ammonium in the cytosol. Glycine Cleavage System (EC 1.4.4.2, 1.8.1.4, 2.1.2.10), encoded by k141_108_22 or (k141_108_21 and k141_108_22 and k141_108_23 and k141_245_21). Rhea 27758, 27759; KEGG R01221; MetaNetX MNXR100330.
- 5,10-Methylenetetrahydrofolate + NADP+ <-> 5,10-Methenyltetrahydrofolate + NADPH in the cytosol. Methylenetetrahydrofolate dehydrogenase (NADP) (EC 1.5.1.5), encoded by k141_98_4. Rhea 22812, 22813; KEGG R01220; MetaNetX MNXR101749.
- H2O + 5,10-Methenyltetrahydrofolate -> 10-Formyltetrahydrofolate + H+ in the cytosol. Methenyltetrahydrofolate cyclohydrolase (EC 1.5.1.15, 3.5.4.9), encoded by k141_98_4. Rhea 23700, 23701; KEGG R01655; MetaNetX MNXR101748.
- H2O + 5,10-Methenyltetrahydrofolate -> 5-Formyltetrahydrofolate + H+ in the cytosol. Tetrahydrofolate aminomethyltransferase (EC 2.1.2.10), encoded by k141_270_32. Rhea 34767, 34768; KEGG R02300; MetaNetX MNXR99614.
- 5-Formyltetrahydrofolate + ATP -> ADP + 5,10-Methenyltetrahydrofolate + Phosphate in the cytosol. 5 formethyltetrahydrofolate cyclo ligase (EC 6.3.3.2), encoded by k141_108_15. Rhea 10488, 10489; KEGG R02301; MetaNetX MNXR99668.
- 5,10-Methylenetetrahydrofolate + NAD+ -> 5,10-Methenyltetrahydrofolate + NADH in the cytosol. Methylenetetrahydrofolate dehydrogenase  NAD (EC 1.5.1.15), encoded by k141_38_1 or k141_98_4. Rhea 22892, 22893; KEGG R01218; MetaNetX MNXR101750.
- 2 H+ + 5,10-Methylenetetrahydrofolate + NADH -> 5-Methyltetrahydrofolate + NAD+ in the cytosol. 5,10-methylenetetrahydrofolate reductase (NADH) (EC 1.5.1.20), encoded by k141_6_47. Rhea 19821, 19822; KEGG R07168; MetaNetX MNXR101751.
- 2 H+ + 5,10-Methylenetetrahydrofolate + NADPH -> 5-Methyltetrahydrofolate + NADP+ in the cytosol. 5 10 methylenetetrahydrofolatereductase  NADPH (EC 1.5.1.20), encoded by k141_38_10 or k141_6_47. Rhea 19817, 19818; KEGG R01224; MetaNetX MNXR101752.